Fructose and mannose metabolism in Rhizobium loti (strain MAFF303099)
Subsystem of Path2Models BMID000000141609, a genome-scale metabolic model of Rhizobium loti (strain MAFF303099). It holds 24 reactions and 41 genes.
The model assigns no subsystems; reactions are grouped by the KEGG pathway of their KEGG reaction, so a group may be only a fragment of its pathway. Arrows are two-way because the pipeline did not curate directions.

- D-fructofuranose 1,6-bisphosphate(4-) <=> D-glyceraldehyde 3-phosphate + glycerone phosphate in the intracellular. D-fructose-1,6-bisphosphate D-glyceraldehyde-3-phosphate-lyase (glycerone-phosphate-forming) (EC 4.1.2.13), encoded by mll7273 or mlr3754 or mlr7221 or MetaCyc_GJ9L_2933_MONOMER or MetaCyc_GJ9L_5737_MONOMER or MetaCyc_GJ9L_5780_MONOMER.
- glycerone phosphate <=> D-glyceraldehyde 3-phosphate in the intracellular. D-glyceraldehyde-3-phosphate aldose-ketose-isomerase (EC 5.3.1.1), encoded by mll0610 or mlr7275 or MetaCyc_GJ9L_492_MONOMER or MetaCyc_GJ9L_5782_MONOMER.
- D-glyceraldehyde + glycerone phosphate <=> D-fructofuranose 1-phosphate(2-) in the intracellular. D-Fructose 1-phosphate D-glyceraldehyde-3-phosphate-lyase (EC 4.1.2.13), encoded by mll7273 or mlr3754 or mlr7221 or MetaCyc_GJ9L_2933_MONOMER or MetaCyc_GJ9L_5737_MONOMER or MetaCyc_GJ9L_5780_MONOMER.
- H(+) + D-fructofuranose 1,6-bisphosphate(4-) + ADP <=> ATP + beta-D-fructofuranose 6-phosphate(2-) in the intracellular. ATP:D-fructose-6-phosphate 1-phosphotransferase (EC 2.7.1.11), encoded by mll5025 or mll0929 or MetaCyc_GJ9L_3907_MONOMER.
- H2O + D-fructofuranose 1,6-bisphosphate(4-) <=> beta-D-fructofuranose 6-phosphate(2-) + phosphate in the intracellular. D-Fructose-1,6-bisphosphate 1-phosphohydrolase (EC 3.1.3.11), encoded by mll0929 or mll5025 or MetaCyc_GJ9L_739_MONOMER.
- H(+) + ADP + beta-D-fructofuranose 6-phosphate(2-) <=> beta-D-fructofuranose + ATP in the intracellular. ATP:D-fructose 6-phosphotransferase (EC 2.7.1.1, 2.7.1.4), encoded by mll7216 or mll7580.
- H(+) + NADH(2-) + beta-D-fructofuranose <=> D-glucitol + NAD(+) in the intracellular. D-Glucitol:NAD+ 2-oxidoreductase (EC 1.1.1.12, 1.1.1.14, 1.1.1.15, 1.1.1.9), encoded by mlr3340.
- H(+) + NADH(2-) + beta-D-fructofuranose <=> D-mannitol + NAD(+) in the intracellular. D-Mannitol:NAD+ 2-oxidoreductase (EC 1.1.1.11, 1.1.1.67), encoded by mll4920 or mlr4057.
- D-glucitol + FAD <=> FADH2 + L-sorbopyranose in the intracellular. D-Sorbitol:(acceptor) 1-oxidoreductase (EC 1.1.99.21), encoded by mll4921.
- 2 H(+) + D-glucitol 6-phosphate + Protein histidine <=> D-glucitol + Protein N(pi)-phospho-L-histidine in the intracellular. Protein-N(pai)-phosphohistidine:sugar N(pai)-phosphotransferase (EC 2.7.1.69), encoded by mll3610 or mll3613 or mll3614.
- 2 H(+) + D-mannopyranose 6-phosphate(2-) + Protein histidine <=> D-mannopyranose + Protein N(pi)-phospho-L-histidine in the intracellular. Protein-N(pai)-phosphohistidine:sugar N(pai)-phosphotransferase (EC 2.7.1.69), encoded by mll5091.
- H(+) + D-mannopyranose 6-phosphate(2-) + ADP <=> D-mannopyranose + ATP in the intracellular. ATP:D-mannose 6-phosphotransferase (EC 2.7.1.1, 2.7.1.7), encoded by mll5091.
- alpha-D-glucose <=> beta-D-fructofuranose in the intracellular. alpha-D-Glucose aldose-ketose-isomerase (EC 5.3.1.5), encoded by mlr5036 or mlr5709.
- H2O + beta-D-fructofuranose 2-phosphate(2-) <=> beta-D-fructofuranose + phosphate in the intracellular. D-Fructose 2-phosphate phosphatase (EC 3.1.3.-), encoded by mlr4094.
- H(+) + D-fructofuranose 1,6-bisphosphate(4-) + phosphate <=> diphosphate(3-) + beta-D-fructofuranose 6-phosphate(2-) in the intracellular. diphosphate:D-fructose-6-phosphate 1-phosphotransferase (EC 2.7.1.90), encoded by mll0929 or mll5025.
- beta-D-fructofuranose 6-phosphate(2-) <=> D-mannopyranose 6-phosphate(2-) in the intracellular. D-mannose-6-phosphate aldose-ketose-isomerase (EC 5.3.1.8), encoded by MetaCyc_GJ9L_6043_MONOMER.
- alpha-D-mannose 1-phosphate(2-) <=> D-mannopyranose 6-phosphate(2-) in the intracellular. D-mannose 6-phosphate 1,6-phosphomutase (EC 5.4.2.8), encoded by mll7567 or mlr5801 or MetaCyc_GJ9L_4549_MONOMER.
- H(+) + GTP + alpha-D-mannose 1-phosphate(2-) <=> diphosphate(3-) + GDP-alpha-D-mannose in the intracellular. GTP:alpha-D-mannose-1-phosphate guanylyltransferase (EC 2.7.7.13), encoded by mlr5802 or mlr6764 or MetaCyc_GJ9L_4550_MONOMER or MetaCyc_GJ9L_5362_MONOMER.
- H2O + GDP-4-dehydro-6-deoxy-alpha-D-mannose(2-) <=> GDP-alpha-D-mannose in the intracellular. GDP-mannose 4,6-hydro-lyase (GDP-4-dehydro-6-deoxy-D-mannose-forming) (EC 4.2.1.47), encoded by mll5922 or mlr5849 or MetaCyc_GJ9L_4591_MONOMER.
- H(+) + GDP-alpha-D-mannose + phosphate <=> H(+) + GDP(2-) + alpha-D-mannose 1-phosphate(2-) in the intracellular. GDP:D-mannose-1-phosphate guanylyltransferase (EC 2.7.7.22), encoded by mlr5802 or mlr6764 or MetaCyc_GJ9L_5362_MONOMER.
- H(+) + GDP-4-dehydro-6-deoxy-alpha-D-mannose(2-) + NADPH <=> GDP-beta-L-fucose(2-) + NADP(+) in the intracellular. GDP-L-fucose:NADP+ 4-oxidoreductase (3,5-epimerizing) (EC 1.1.1.271), encoded by mlr8749.
- H(+) + NADPH + L-sorbose 1-phosphate <=> D-glucitol 6-phosphate + NADP(+) in the intracellular. R03234 (EC 1.1.1.-), encoded by mlr1689.
- L-rhamnofuranose <=> L-rhamnopyranose in the intracellular. R02438, no gene assigned.
- H(+) + L-fuculose 1-phosphate(2-) + ADP <=> L-fuculose + ATP in the intracellular. ATP:L-fuculose 1-phosphotransferase (EC 2.7.1.51), encoded by MetaCyc_GJ9L_4464_MONOMER.

Genes: mll7273, mlr3754, mlr7221, MetaCyc_GJ9L_2933_MONOMER, MetaCyc_GJ9L_5737_MONOMER, MetaCyc_GJ9L_5780_MONOMER, mll0610, mlr7275, MetaCyc_GJ9L_492_MONOMER, MetaCyc_GJ9L_5782_MONOMER, mll5025, mll0929, MetaCyc_GJ9L_3907_MONOMER, MetaCyc_GJ9L_739_MONOMER, mll4921, mlr3340, mlr5036, mlr5709, mll4920, mlr4057, mlr4094, mll5091, mll7216, mll7580, mll7567, mlr5801, MetaCyc_GJ9L_4549_MONOMER, mlr8749, mll5922, mlr5849, MetaCyc_GJ9L_4591_MONOMER, mlr5802, mlr6764, MetaCyc_GJ9L_4550_MONOMER, MetaCyc_GJ9L_5362_MONOMER, mll3610, mll3613, mll3614, mlr1689, MetaCyc_GJ9L_4464_MONOMER, MetaCyc_GJ9L_6043_MONOMER